One subsystem of Pseudomonas_E_qingdaonensis_S29_bc29__testmultiplegenomes.RAST.fbamodel (TheMEMOLab/SalmonMicrobialGenomeAtlas_SMGA), a genome-scale metabolic model of an organism or community that the file does not name: 31 reactions and 69 genes.
The model file names no subsystems; reactions are grouped by the subsystem or pathway that their identifiers have in BiGG, VMH, KEGG or MetaCyc, so a group may be only a fragment of its pathway.

reaction | equation | compartment | EC | gene rule | PMID
ATP:L-aspartate 4-phosphotransferase | ATP + L-Aspartate <=> ADP + 4-Phospho-L-aspartate | cytosol_0 | 2.7.2.4 | Pseudomonas_E_qingdaonensis_S29_bc29__testmultiplegenomes.RAST.CDS.2912 | -
L-Aspartate-4-semialdehyde:NADP+ oxidoreductase (phosphorylating) | NADPH + H+ + 4-Phospho-L-aspartate => NADP + Phosphate + L-Aspartate4-semialdehyde | cytosol_0 | 1.2.1.11 | Pseudomonas_E_qingdaonensis_S29_bc29__testmultiplegenomes.RAST.CDS.453 or Pseudomonas_E_qingdaonensis_S29_bc29__testmultiplegenomes.RAST.CDS.95 | -
L-Homoserine:NAD+ oxidoreductase | NAD + L-Homoserine <=> NADH + H+ + L-Aspartate4-semialdehyde | cytosol_0 | 1.1.1.3 | Pseudomonas_E_qingdaonensis_S29_bc29__testmultiplegenomes.RAST.CDS.3378 or Pseudomonas_E_qingdaonensis_S29_bc29__testmultiplegenomes.RAST.CDS.3379 or Pseudomonas_E_qingdaonensis_S29_bc29__testmultiplegenomes.RAST.CDS.3377 | -
L-Homoserine:NADP+ oxidoreductase | NADP + L-Homoserine <=> NADPH + H+ + L-Aspartate4-semialdehyde | cytosol_0 | 1.1.1.3 | Pseudomonas_E_qingdaonensis_S29_bc29__testmultiplegenomes.RAST.CDS.3379 or Pseudomonas_E_qingdaonensis_S29_bc29__testmultiplegenomes.RAST.CDS.3377 or Pseudomonas_E_qingdaonensis_S29_bc29__testmultiplegenomes.RAST.CDS.3378 | -
ATP:(R)-glycerate 3-phosphotransferase | ATP + Glycerate => ADP + H+ + 3-Phosphoglycerate | cytosol_0 | 2.7.1.31 | Pseudomonas_E_qingdaonensis_S29_bc29__testmultiplegenomes.RAST.CDS.6812 or Pseudomonas_E_qingdaonensis_S29_bc29__testmultiplegenomes.RAST.CDS.1627 or Pseudomonas_E_qingdaonensis_S29_bc29__testmultiplegenomes.RAST.CDS.1681 or Pseudomonas_E_qingdaonensis_S29_bc29__testmultiplegenomes.RAST.CDS.3117 | -
3-Phospho-D-glycerate:NAD+ 2-oxidoreductase | NAD + 3-Phosphoglycerate <=> NADH + H+ + 3-Phosphonooxypyruvate | cytosol_0 | 1.1.1.95 | Pseudomonas_E_qingdaonensis_S29_bc29__testmultiplegenomes.RAST.CDS.3069 or Pseudomonas_E_qingdaonensis_S29_bc29__testmultiplegenomes.RAST.CDS.5185 or Pseudomonas_E_qingdaonensis_S29_bc29__testmultiplegenomes.RAST.CDS.2789 or Pseudomonas_E_qingdaonensis_S29_bc29__testmultiplegenomes.RAST.CDS.4629 | -
3-Phosphoserine:2-oxoglutarate aminotransferase | 2-Oxoglutarate + phosphoserine <=> L-Glutamate + 3-Phosphonooxypyruvate | cytosol_0 | 2.6.1.52 | Pseudomonas_E_qingdaonensis_S29_bc29__testmultiplegenomes.RAST.CDS.286 or Pseudomonas_E_qingdaonensis_S29_bc29__testmultiplegenomes.RAST.CDS.287 | -
Sarcosine:oxygen oxidoreductase (demethylating) | H2O + O2 + Sarcosine => H2O2 + Glycine + Formaldehyde | cytosol_0 | 1.5.3.1 | Pseudomonas_E_qingdaonensis_S29_bc29__testmultiplegenomes.RAST.CDS.5343 or (Pseudomonas_E_qingdaonensis_S29_bc29__testmultiplegenomes.RAST.CDS.5342 and Pseudomonas_E_qingdaonensis_S29_bc29__testmultiplegenomes.RAST.CDS.5344) or Pseudomonas_E_qingdaonensis_S29_bc29__testmultiplegenomes.RAST.CDS.5345 | -
5,10-Methylenetetrahydrofolate:glycine hydroxymethyltransferase | H2O + Glycine + 5-10-Methylenetetrahydrofolate <=> L-Serine + Tetrahydrofolate | cytosol_0 | 2.1.2.1 | Pseudomonas_E_qingdaonensis_S29_bc29__testmultiplegenomes.RAST.CDS.3934 or Pseudomonas_E_qingdaonensis_S29_bc29__testmultiplegenomes.RAST.CDS.5341 or Pseudomonas_E_qingdaonensis_S29_bc29__testmultiplegenomes.RAST.CDS.3936 or Pseudomonas_E_qingdaonensis_S29_bc29__testmultiplegenomes.RAST.CDS.3935 | -
L-serine ammonia-lyase | L-Serine => NH3 + Pyruvate | cytosol_0 | 4.2.1.13, 4.3.1.17, 4.3.1.19 | Pseudomonas_E_qingdaonensis_S29_bc29__testmultiplegenomes.RAST.CDS.3030 or ((Pseudomonas_E_qingdaonensis_S29_bc29__testmultiplegenomes.RAST.CDS.3494 or Pseudomonas_E_qingdaonensis_S29_bc29__testmultiplegenomes.RAST.CDS.5314) and (Pseudomonas_E_qingdaonensis_S29_bc29__testmultiplegenomes.RAST.CDS.5314 or Pseudomonas_E_qingdaonensis_S29_bc29__testmultiplegenomes.RAST.CDS.3494)) or Pseudomonas_E_qingdaonensis_S29_bc29__testmultiplegenomes.RAST.CDS.1721 or (Pseudomonas_E_qingdaonensis_S29_bc29__testmultiplegenomes.RAST.CDS.1551 or Pseudomonas_E_qingdaonensis_S29_bc29__testmultiplegenomes.RAST.CDS.5194) | -
L serine hydro lyase adding 1 C indol 3 ylglycerol 3 phosphate L tryptophan and glyceraldehyde 3 phosphate forming | L-Serine + Indoleglycerol phosphate => H2O + L-Tryptophan + Glyceraldehyde3-phosphate | cytosol_0 | 4.2.1.20 | Pseudomonas_E_qingdaonensis_S29_bc29__testmultiplegenomes.RAST.CDS.4714 and (Pseudomonas_E_qingdaonensis_S29_bc29__testmultiplegenomes.RAST.CDS.4712 or Pseudomonas_E_qingdaonensis_S29_bc29__testmultiplegenomes.RAST.CDS.4713) | -
L serine hydro lyase adding homocysteine L cystathionine forming | L-Serine + Homocysteine <=> H2O + (2R)-2-azaniumyl-4-{[(2R)-2-azaniumyl-2-carboxylatoethyl]sulfanyl}butanoate | cytosol_0 | 4.2.1.22 | Pseudomonas_E_qingdaonensis_S29_bc29__testmultiplegenomes.RAST.CDS.3838 | -
S aminomethyldihydrolipoylprotein 6S tetrahydrofolate aminomethyltransferase ammonia forming | Tetrahydrofolate + S-Aminomethyldihydrolipoylprotein => NH3 + 5-10-Methylenetetrahydrofolate + Dihydrolipolprotein | cytosol_0 | 2.1.2.10 | (Pseudomonas_E_qingdaonensis_S29_bc29__testmultiplegenomes.RAST.CDS.5149 or Pseudomonas_E_qingdaonensis_S29_bc29__testmultiplegenomes.RAST.CDS.3491) and (Pseudomonas_E_qingdaonensis_S29_bc29__testmultiplegenomes.RAST.CDS.5148 or Pseudomonas_E_qingdaonensis_S29_bc29__testmultiplegenomes.RAST.CDS.3495) | -
dihydrolipoylprotein:NAD+ oxidoreductase | NAD + Dihydrolipolprotein <=> NADH + H+ + Lipoylprotein | cytosol_0 | 1.8.1.4 | Pseudomonas_E_qingdaonensis_S29_bc29__testmultiplegenomes.RAST.CDS.4894 | -
glycine lipoylprotein oxidoreductase decarboxylating and acceptor aminomethylating | Glycine + H+ + Lipoylprotein => CO2 + S-Aminomethyldihydrolipoylprotein | cytosol_0 | 1.4.4.2 | Pseudomonas_E_qingdaonensis_S29_bc29__testmultiplegenomes.RAST.CDS.3492 or Pseudomonas_E_qingdaonensis_S29_bc29__testmultiplegenomes.RAST.CDS.3493 or Pseudomonas_E_qingdaonensis_S29_bc29__testmultiplegenomes.RAST.CDS.5150 | -
glycine oxygen oxidoreductase deaminating | H2O + O2 + Glycine => NH3 + H2O2 + Glyoxalate | cytosol_0 | 1.4.3.19, 1.4.3.2, 1.4.3.3 | Pseudomonas_E_qingdaonensis_S29_bc29__testmultiplegenomes.RAST.CDS.5865 or (Pseudomonas_E_qingdaonensis_S29_bc29__testmultiplegenomes.RAST.CDS.1037 or Pseudomonas_E_qingdaonensis_S29_bc29__testmultiplegenomes.RAST.CDS.1038) | -
L threonine acetaldehyde lyase glycine forming | L-Threonine <=> Glycine + Acetaldehyde | cytosol_0 | 4.1.2.5 | Pseudomonas_E_qingdaonensis_S29_bc29__testmultiplegenomes.RAST.CDS.5340 | -
L-Allothreonine acetaldehyde-lyase | L-Allothreonine <=> Glycine + Acetaldehyde | cytosol_0 | 4.1.2.48, 4.1.2.49, 4.1.2.5 | Pseudomonas_E_qingdaonensis_S29_bc29__testmultiplegenomes.RAST.CDS.5340 | -
Succinyl-CoA:glycine C-succinyl-transferase(decarboxylating) | Glycine + Succinyl-CoA + H+ => 5-Aminolevulinate + CoA + CO2 | cytosol_0 | 2.3.1.37 | unknown gene | -
Aminoacetone:oxygen oxidoreductase(deaminating)(flavin-containing) | H2O + O2 + Aminoacetone => NH3 + H2O2 + 2-Oxopropanal | cytosol_0 | 1.4.3.21, 1.4.3.4 | Pseudomonas_E_qingdaonensis_S29_bc29__testmultiplegenomes.RAST.CDS.4301 or Pseudomonas_E_qingdaonensis_S29_bc29__testmultiplegenomes.RAST.CDS.2238 | -
D-Glycerate:NADP+ 2-oxidoreductase | NADP + Glycerate <=> NADPH + H+ + Hydroxypyruvate | cytosol_0 | 1.1.1.79, 1.1.1.81 | Pseudomonas_E_qingdaonensis_S29_bc29__testmultiplegenomes.RAST.CDS.5951 | -
D Glycerate NAD plus 2 oxidoreductase | NAD + Glycerate <=> NADH + H+ + Hydroxypyruvate | cytosol_0 | 1.1.1.26, 1.1.1.29, 1.1.1.81 | Pseudomonas_E_qingdaonensis_S29_bc29__testmultiplegenomes.RAST.CDS.5951 or Pseudomonas_E_qingdaonensis_S29_bc29__testmultiplegenomes.RAST.CDS.3787 | -
ATP:L-homoserine O-phosphotransferase | ATP + L-Homoserine => ADP + H+ + O-Phospho-L-homoserine | cytosol_0 | 2.7.1.39 | Pseudomonas_E_qingdaonensis_S29_bc29__testmultiplegenomes.RAST.CDS.2501 or Pseudomonas_E_qingdaonensis_S29_bc29__testmultiplegenomes.RAST.CDS.4667 | -
O phospho L homoserine phosphate lyase adding waterL threonine forming | H2O + O-Phospho-L-homoserine => Phosphate + L-Threonine | cytosol_0 | 4.2.3.1, 4.2.99.2 | Pseudomonas_E_qingdaonensis_S29_bc29__testmultiplegenomes.RAST.CDS.3376 | -
L threonine ammonia lyase 2 oxobutanoate forming | L-Threonine => NH3 + 2-Oxobutyrate | cytosol_0 | 4.3.1.19 | Pseudomonas_E_qingdaonensis_S29_bc29__testmultiplegenomes.RAST.CDS.1721 or (Pseudomonas_E_qingdaonensis_S29_bc29__testmultiplegenomes.RAST.CDS.1551 or Pseudomonas_E_qingdaonensis_S29_bc29__testmultiplegenomes.RAST.CDS.5194) | -
O phospho L serine phosphohydrolase | H2O + phosphoserine => Phosphate + L-Serine | cytosol_0 | 3.1.3.3 | Pseudomonas_E_qingdaonensis_S29_bc29__testmultiplegenomes.RAST.CDS.6794 or Pseudomonas_E_qingdaonensis_S29_bc29__testmultiplegenomes.RAST.CDS.5196 or Pseudomonas_E_qingdaonensis_S29_bc29__testmultiplegenomes.RAST.CDS.4205 or Pseudomonas_E_qingdaonensis_S29_bc29__testmultiplegenomes.RAST.CDS.231 or Pseudomonas_E_qingdaonensis_S29_bc29__testmultiplegenomes.RAST.CDS.2501 | -
L cystathionine cysteine lyase deaminating 2 oxobutanoate forming | H2O + Cystathionine => NH3 + L-Cysteine + 2-Oxobutyrate | cytosol_0 | 4.4.1.1 | Pseudomonas_E_qingdaonensis_S29_bc29__testmultiplegenomes.RAST.CDS.3839 | -
D-serine ammonia-lyase | D-Serine => NH3 + Pyruvate | cytosol_0 | 4.3.1.18 | Pseudomonas_E_qingdaonensis_S29_bc29__testmultiplegenomes.RAST.CDS.1493 | -
choline dehydrogenase | NAD + Choline <=> NADH + H+ + Betaine aldehyde | cytosol_0 | 1.1.1.1 | Pseudomonas_E_qingdaonensis_S29_bc29__testmultiplegenomes.RAST.CDS.5293 or (Pseudomonas_E_qingdaonensis_S29_bc29__testmultiplegenomes.RAST.CDS.2419 or Pseudomonas_E_qingdaonensis_S29_bc29__testmultiplegenomes.RAST.CDS.1353 or Pseudomonas_E_qingdaonensis_S29_bc29__testmultiplegenomes.RAST.CDS.1553 or Pseudomonas_E_qingdaonensis_S29_bc29__testmultiplegenomes.RAST.CDS.5739 or Pseudomonas_E_qingdaonensis_S29_bc29__testmultiplegenomes.RAST.CDS.2420 or Pseudomonas_E_qingdaonensis_S29_bc29__testmultiplegenomes.RAST.CDS.2274 or Pseudomonas_E_qingdaonensis_S29_bc29__testmultiplegenomes.RAST.CDS.1774) | -
p-cumic alcohol:NAD+ oxidoreductase | H2O + NAD + Betaine aldehyde => NADH + 2 H+ + BET | cytosol_0 | 1.2.1.8 | Pseudomonas_E_qingdaonensis_S29_bc29__testmultiplegenomes.RAST.CDS.5295 or Pseudomonas_E_qingdaonensis_S29_bc29__testmultiplegenomes.RAST.CDS.5294 | -
p-Cumic alcohol:NADP+ oxidoreductase | H2O + NADP + Betaine aldehyde => NADPH + 2 H+ + BET | cytosol_0 | 1.2.1.8 | Pseudomonas_E_qingdaonensis_S29_bc29__testmultiplegenomes.RAST.CDS.5294 or Pseudomonas_E_qingdaonensis_S29_bc29__testmultiplegenomes.RAST.CDS.5295 | -

Subsystem: Glycine, serine and threonine metabolism